Sulfur metabolism in Paenibacillus sanguinis 2301083 = DSM 16941
Subsystem of 1122925.3 (emmamglass/ProbioticsAndWomensHealth), a genome-scale metabolic model of Paenibacillus sanguinis 2301083 = DSM 16941. It holds 7 reactions and 13 genes.
The model file names no subsystems; reactions are grouped by the subsystem or pathway that their identifiers have in BiGG, VMH, KEGG or MetaCyc, so a group may be only a fragment of its pathway.
Identifiers like plen:EIM92_01325 are KEGG genes, often of other species, which seem to stand in for this genome's matching genes.

reaction | equation | compartment | EC | gene rule | PMID
rxn07204_c: alkanesulfonate, reduced-FMN:oxygen oxidoreductase | Alkanesulfonate + O2 + FMNH2 ⇌ FMN + Sulfite + RCHO + H2O | cytosol | 1.14.14.5 | plen:EIM92_01325 or vne:CFK40_12640 or arh:AHiyo8_35660 or cid:P73_2004 or bra:BRADO4512 or pam:PANA_1376 | -
rxn01416_c: thiosulfate:cyanide sulfurtranserase | HCN + H2S2O3 ⇌ Thiocyanate + H+ + Sulfite | cytosol | 2.8.1.1 | pbv:AR543_18485 | -
rxn33736_c: Phosphoadenylyl-Sulfate Reductase (Thioredoxin) | 3-phosphoadenylylsulfate + trdrd ⇌ Adenosine 3-5-bisphosphate + H+ + Sulfite + trdox | cytosol | 1.8.4.8 | plen:EIM92_07420 | -
rxn33222_c: 3'-Phospho-5'-Adenylyl Sulfate 3'-Phosphohydrolase | 3-phosphoadenylylsulfate + H2O → Phosphate + APS | cytosol | 3.1.3.7 | plut:EI981_17585 or lpav:PLANPX_4583 or ccel:CCDG5_2072 | -
rxn04961_c: thiosulfate:6-decylubiquinone oxidoreductase | Decylubiquinone + 2 H2S2O3 ⇌ Decylubiquinol + Tetrathionate | cytosol | 1.8.5.2 | plut:EI981_08900 | -
rxn00949_c: L-Homocysteine Hydrogen-Sulfide-Lyase (Deaminating; 2-Oxobutanoate-Forming) | H2O + Homocysteine → NH3 + H+ + 2-Oxobutyrate + H2S | cytosol | 4.4.1.2 | - | -
rxn16341_c: hydrogen-sulfide:flavocytochrome c oxidoreductase | 2 Cytochrome c3+ + H2S ⇌ S + H+ + 2 Cytochrome c2+ | cytosol | 1.8.2.3 | mfla:GO485_14560 | -

Genes: plen:EIM92_01325, vne:CFK40_12640, arh:AHiyo8_35660, cid:P73_2004, bra:BRADO4512, pam:PANA_1376, plut:EI981_17585, lpav:PLANPX_4583, ccel:CCDG5_2072, pbv:AR543_18485, plen:EIM92_07420, plut:EI981_08900, mfla:GO485_14560